Nucleotide Metabolism in Escherichia coli O150:H6 (genome 2763104.3)
Subsystem of BiGGr 2763104_3, a genome-scale metabolic model of Escherichia coli O150:H6 (genome 2763104.3). It holds 9 reactions and 9 genes.
The model file names no subsystems; reactions are grouped by the subsystem or pathway that their identifiers have in BiGG, VMH, KEGG or MetaCyc, so a group may be only a fragment of its pathway.

reaction | equation | compartment | EC | gene rule | PMID
cytidine kinase (GTP) | cytidine + GTP(4-) => cytidine 5'-monophosphate(2-) + GDP(3-) + hydron | cytosol | - | EIHJDBNP_04208 | -
deoxyuridine phosphorylase | 2'-deoxyuridine + phosphate <=> 2-deoxy-alpha-D-ribose 1-phosphate(2-) + uracil | cytosol | - | EIHJDBNP_02091 or EIHJDBNP_02093 | -
purine-nucleoside phosphorylase (Deoxyadenosine) | 2'-deoxyadenosine + phosphate <=> 2-deoxy-alpha-D-ribose 1-phosphate(2-) + adenine | cytosol | - | EIHJDBNP_02093 | -
uridine kinase (ATP:Uridine) | ATP(4-) + uridine => ADP(3-) + hydron + uridine 5'-monophosphate(2-) | cytosol | - | EIHJDBNP_04208 | -
Nucleoside triphosphate pyrophosphorylase (gtp) | GTP(4-) + H2O => guanosine 5'-monophosphate(2-) + hydron + diphosphate(3-) | cytosol | - | EIHJDBNP_02210 or EIHJDBNP_00214 | -
ADPribose diphosphatase | ADP-D-ribose(2-) + H2O => adenosine 5'-monophosphate(2-) + 2 hydron + D-ribofuranose 5-phosphate(2-) | cytosol | - | EIHJDBNP_00946 or EIHJDBNP_00594 | -
Nucleoside triphosphate pyrophosphorylase (itp) | H2O + ITP(4-) => hydron + IMP(2-) + diphosphate(3-) | cytosol | - | EIHJDBNP_00398 | -
Nucleoside triphosphate pyrophosphorylase (xtp) | H2O + XTP(4-) => hydron + diphosphate(3-) + 5'-xanthylate(2-) | cytosol | - | EIHJDBNP_00398 | -
pyridoxamine kinase | ATP(4-) + pyridoxaminium(1+) => ADP(3-) + hydron + pyridoxamine 5'-phosphate(1-) | cytosol | - | EIHJDBNP_04534 | -

Genes: EIHJDBNP_04208, EIHJDBNP_02091, EIHJDBNP_02093, EIHJDBNP_02210, EIHJDBNP_00214, EIHJDBNP_00946, EIHJDBNP_00594, EIHJDBNP_00398, EIHJDBNP_04534